EMBL GEMs Inquilinus limosus DSM 16000: Putative Transporters
Organism: Inquilinus limosus DSM 16000
4 reactions and 2 genes.
The model file names no subsystems; reactions are grouped by the subsystem or pathway that their identifiers have in BiGG, VMH, KEGG or MetaCyc, so a group may be only a fragment of its pathway.

reaction | equation | compartment | EC | gene rule | PMID
D-galactarte transport via proton symport, reversible | D-Galactarate [extracellular space] + H+ [extracellular space] <-> D-Galactarate [cytosol] + H+ [cytosol] | several | - | WP_026871075.1 | -
D-glucarate transport via proton symport, reversible | D-Glucarate [extracellular space] + H+ [extracellular space] <-> D-Glucarate [cytosol] + H+ [cytosol] | several | - | WP_026871075.1 | -
3-hydroxycinnamic acid transport via proton symport, reversible | 3-hydroxycinnamic acid [extracellular space] + H+ [extracellular space] <-> 3-hydroxycinnamic acid [cytosol] + H+ [cytosol] | several | - | WP_026871535.1 | -
3-(3-hydroxyphenyl)propionate transport via proton symport, reversible | 3-(3-hydroxy-phenyl)propionate [extracellular space] + H+ [extracellular space] <-> 3-(3-hydroxy-phenyl)propionate [cytosol] + H+ [cytosol] | several | - | WP_026871535.1 | -

Genes: WP_026871075.1, WP_026871535.1